A KEGG organism pathway
Organism: Flavobacterium sp. CLA17 (Prokaryotes > Bacteria > Bacteroidota > Flavobacterium)
Genes are placed on KEGG's reference pathway by orthology. The organism may not use every step.
Only part of this genome's gene assignments is listed here.

[Reactions]
* Glutathione => Glutathione disulfide. Hydrogen peroxide + 2 Glutathione <=> Glutathione disulfide + 2 H2O (R00274, EC 1.11.1.9). Catalysed by glutathione peroxidase: HAV12_011735.
* Glutathione => Cys-Gly + L-Glutamate. Glutathione + H2O <=> Cys-Gly + L-Glutamate (R00494, EC 3.4.19.13). Catalysed by gamma-glutamyltranspeptidase / glutathione hydrolase: ggt (HAV12_008430).
* Cys-Gly => Glycine + L-Cysteine. Cys-Gly + H2O <=> L-Cysteine + Glycine (R00899, EC 3.4.11.2). Catalysed by aminopeptidase N: HAV12_012595.
* Glutathione + L-Amino acid => (5-L-Glutamyl)-L-amino acid + Cys-Gly. Glutathione + L-Amino acid <=> Cys-Gly + (5-L-Glutamyl)-L-amino acid (R01262, EC 2.3.2.2). Catalysed by gamma-glutamyltranspeptidase / glutathione hydrolase: ggt.
* R-S-Glutathione => R-S-Cysteinylglycine + L-Glutamate. R-S-Glutathione + H2O <=> R-S-Cysteinylglycine + L-Glutamate (R03916, EC 2.3.2.2). Catalysed by gamma-glutamyltranspeptidase / glutathione hydrolase: ggt.
* R-S-Cysteinylglycine => S-Substituted L-cysteine + Glycine. R-S-Cysteinylglycine + H2O <=> S-Substituted L-cysteine + Glycine (R04951, EC 3.4.11.2). Catalysed by aminopeptidase N: HAV12_012595.
* NADP+ => NADPH. 6-Phospho-D-gluconate + NADP+ <=> D-Ribulose 5-phosphate + CO2 + NADPH + H+ (R01528, EC 1.1.1.44). Catalysed by 6-phosphogluconate dehydrogenase: gndA (HAV12_009780).
* NADP+ => NADPH. beta-D-Glucose 6-phosphate + NADP+ <=> D-Glucono-1,5-lactone 6-phosphate + NADPH + H+ (R02736, EC 1.1.1.363, 1.1.1.49). Catalysed by glucose-6-phosphate 1-dehydrogenase: HAV12_009775.

This pathway is Glutathione metabolism - Flavobacterium sp. CLA17.
KEGG pathway flav00480
Class: Metabolism > Metabolism of other amino acids
